Pathway: Sulfur metabolism - Clostridium botulinum A ATCC 3502
KEGG pathway cbo00920
Organism: Clostridium botulinum A ATCC 3502 (Prokaryotes > Bacteria > Clostridia > Clostridium)
Projected from a reference pathway through KEGG orthologs, so not all of it need apply to this organism.
Only part of this genome's gene assignments is listed here.
Class: Metabolism > Energy metabolism

Sulfur is an essential element for life and the metabolism of organic sulfur compounds plays an important role in the global sulfur cycle. Sulfur occurs in various oxidation states ranging from +6 in sulfate to -2 in sulfide (H2S). Sulfate reduction can occur in both an energy consuming assimilatory pathway and an energy producing dissimilatory pathway. The assimilatory pathway, which is found in a wide range of organisms, produces reduced sulfur compounds for the biosynthesis of S-containing amino acids and does not lead to direct excretion of sulfide. In the dissimilatory pathway, which is restricted to obligatory anaerobic bacterial and archaeal lineages, sulfate (or sulfur) is the terminal electron acceptor of the respiratory chain producing large quantities of inorganic sulfide. Both pathways start from the activation of sulfate by reaction with ATP to form adenylyl sulfate (APS). In the assimilatory pathway APS is converted to 3'-phosphoadenylyl sulfate (PAPS) and then reduced to sulfite, and sulfite is further reduced to sulfide by the assimilatory sulfite reductase. In the dissimilatory pathway APS is directly reduced to sulfite, and sulfite is further reduced to sulfide by the dissimilatory sulfite reductase. The capacity for oxidation of sulfur is quite widespread among bacteria and archaea, comprising phototrophs and chemolithoautotrophs. The SOX (sulfur-oxidation) system is a well-known sulfur oxidation pathway and is found in both photosynthetic and non-photosynthetic sulfur-oxidizing bacteria. Green sulfur bacteria and purple sulfur bacteria carry out anoxygenic photosynthesis with reduced sulfur compounds such as sulfide and elemental sulfur, as well as thiosulfate (in some species with the SOX system), as the electron donor for photoautotrophic growth. In some chemolithoautotrophic sulfur oxidizers (such as Thiobacillus denitrificans), it has been suggested that dissimilatory sulfur reduction enzymes operate in the reverse direction, forming a sulfur oxidation pathway from sulfite to APS and then to sulfate.

Cysteine biosynthesis, serine => cysteine (module M00021, complete in this genome):
Step 1: L-Serine => O-Acetyl-L-serine. L-Serine + Acetyl-CoA <=> O-Acetyl-L-serine + CoA (R00586, EC 2.3.1.30). Catalysed by serine O-acetyltransferase: cysE (CBO0206).
Step 2: O-Acetyl-L-serine + Hydrogen sulfide => L-Cysteine. O-Acetyl-L-serine + Hydrogen sulfide <=> L-Cysteine + Acetate (R00897, EC 2.5.1.47). Catalysed by cysteine synthase: cysK1 (CBO0205), cysK (CBO0724), cysK2 (CBO1179).

Further reactions:
Sulfite <=> Hydrogen sulfide. Hydrogen sulfide + 3 NADP+ + 3 H2O <=> Sulfite + 3 NADPH + 3 H+ (R00858, EC 1.8.1.2). Catalysed by anaerobic sulfite reductase subunit C: asrC (CBO0959); anaerobic sulfite reductase subunit A: asrA (CBO0957); anaerobic sulfite reductase subunit B: asrB (CBO0958).
3'-Phosphoadenylyl sulfate => Adenylyl sulfate. 3'-Phosphoadenylyl sulfate + H2O <=> Adenylyl sulfate + Orthophosphate (R00508, EC 3.1.3.7). Catalysed by bifunctional oligoribonuclease and PAP phosphatase NrnA: CBO2417.
Sulfite <=> Hydrogen sulfide. Sulfite + 3 NADH + 3 H+ <=> Hydrogen sulfide + 3 NAD+ + 3 H2O (R10146). Catalysed by anaerobic sulfite reductase subunit C: asrC; anaerobic sulfite reductase subunit A: asrA; anaerobic sulfite reductase subunit B: asrB.
Thiosulfate => Sulfite. Thiosulfate + Cyanide ion <=> Sulfite + Thiocyanate (R01931, EC 2.8.1.1). Catalysed by thiosulfate/3-mercaptopyruvate sulfurtransferase: sseA (CBO0792).
L-Homoserine => O-Succinyl-L-homoserine. Succinyl-CoA + L-Homoserine <=> CoA + O-Succinyl-L-homoserine (R01777, EC 2.3.1.46). Catalysed by homoserine O-succinyltransferase/O-acetyltransferase: metA (CBO1874).

Modules complete in this genome:
Cysteine biosynthesis, serine => cysteine (M00021)
